Mergem of iBsu1103 translated to bigg (mergem v1.1.0) (felipeg210303/GEMcompare): Exchange and demand reactions
Organism: an organism or community that the file does not name
244 reactions.

Boundary reactions, extracellular, both ways: Methyl beta-D-galactoside; L-Gulono-1,4-lactone_C6H10O6; Heme_C34H30FeN4O4; Urea_CH4N2O; 3-aminobutanoic acid; Thiamin_C12H17N4OS; D-Allose_C6H12O6; D-Sorbitol_C6H14O6; 2-Deoxy-D-glucose 6-phosphate; Hypoxanthine_C5H4N4O; Maltose_C12H22O11; Propanoate_C3H5O2; D-O-Phosphoserine_C3H7NO6P; dTMP_C10H14N2O8P; 6-Deoxy-L-galactose_C6H12O5; Amygdalin; (R,R)-Butane-2,3-diol_C4H10O2; H2O_H2O; ala-L-glu-L_C8H13N2O5; chromate_H2O4Cr; D-Arabinose_C5H10O5; D-Glucose 6-phosphate; D-Glucosamine_C6H14NO5; gly-pro-L_C7H12N2O3; D-Serine_C3H7NO3; Pantothenate_C9H16NO5; D-Mannosamine; MOPS_C7H14NO4S; Arbutin_C12H16O7; Cytidine_C9H13N3O5; Deoxyribose_C5H10O4; L-Glutamate_C5H8NO4; Lanthionine_C6H10N2O4S; D-Ribose_C5H10O5; Uracil_C4H4N2O2; AMP_C10H13N5O7P; Salicyl alcohol; ethanesulfonate_C2H5O3S; Sucrose_C12H22O11; 3'-AMP_C10H13N5O7P; p-Benzenediol_C6H6O2; L-Glucitol_C6H14O6; L-Aspartate_C4H6NO4; Xanthosine_C10H12N4O6; D-Galactose_C6H12O6; L-Ornithine_C5H13N2O2; D-Glucose 1-phosphate; Melibiose_C12H22O11; Orthophosphate_HO4P; L-Citrulline_C6H13N3O3; Glycerol_C3H8O3; Galactitol_C6H14O6; 5-Methylthio-D-ribose_C6H12O4S; D-Methionine_C5H11NO2S; L-Alanine_C3H7NO2; Fe2+_Fe; Ethanolamine_C2H8NO; Manganese_Mn; Guanosine_C10H13N5O5; Pyrophosphate_H2O7P2; D-Mannose_C6H12O6; L-Histidine_C6H9N3O2; L-Serine_C3H7NO3; Citrate_C6H5O7; Mannitol_C6H14O6; H+_H; Phenethylamine_C8H12N; Arsenite_H3O3As; L-Cysteine_C3H7NO2S; Raffinose_C18H32O16; 4-Aminobutanoate_C4H9NO2; D-Glucarate_C6H8O8; GMP_C10H13N5O8P; D-Xylose_C5H10O5; Ferroxamine_C25H46FeN6O8; L-Proline_C5H8NO2; L-Djenkolic acid; 4-Trimethylammoniobutanoate_C7H15NO2; 6-Phospho-D-gluconate_C6H11O10P; ARSENOBETAINE; Glycine_C2H5NO2; Copper2_Cu; gamma-butyrobetaine_C7H15NO2; Phenylacetaldehyde_C8H8O; Cadmium_Cd; Methanesulfonic acid; 3'-CMP_C9H13N3O8P; L-Arginine_C6H15N4O2; Triphosphate_HO10P3; Molybdate_H2MoO4; myo-Inositol_C6H12O6; meso-Tartaric acid; Hg2+_Hg; 3-Phospho-D-glycerate_C3H5O7P; (R)-Malate_C4H4O5; Lipoate_C8H13O2S2; 2-Hydroxyethanesulfonate_C2H5O4S; Butyro-betaine; L-Asparagine_C4H8N2O3; D-Fructose 6-phosphate; Phosphoenolpyruvate_C3H3O6P; Ala-His; D-Psicose; Palatinose_C12H22O11; D-Galactarate_C6H8O8; Guanine_C5H5N5O; Salicin_C13H18O7; Cellobiose_C12H22O11; Nicotinate_C6H4NO2; Adenosine_C10H13N5O4; 2',3'-Cyclic AMP; gly-glu-L_C7H11N2O5; L-Cystine_C6H12N2O4S2; Formate_CHO2; Pyruvate_C3H3O3; gly-asn-L_C6H11N3O4; Fe3+_Fe; (S)(+)-Allantoin_C4H6N4O3; Folate_C19H17N7O6; Nitrate_NO3; L-Glutamine_C5H10N2O3; N-Acetyl-D-mannosamine_C8H15NO6; 2-Phosphoglycolate_C2H3O6P; L-Cysteate_C3H6NO5S; L-Rhamnose_C6H12O5; Biotin_C10H15N2O3S; Riboflavin_C17H20N4O6; Thiamin monophosphate; UMP_C9H12N2O9P; Uridine_C9H12N2O6; Adenosine 2'-phosphate; 2-(beta-D-Glucosyl)-sn-glycerol_C9H18O8; met-L-ala-L_C8H15N2O3S; Sodium_Na; Uridine 2'-phosphate; L-Isoleucine_C6H13NO2; D-Mannose 1-phosphate; beta-Alanine_C3H7NO2; L-Tyrosine_C9H11NO3; Thymidine_C10H14N2O5; Dextrin_C36H62O31; L-Carnitine_C7H15NO3; Choline_C5H14NO; Deoxycytidine_C9H13N3O4; Cob(II)alamin_C62H89CoN13O14P; Calcium_Ca; CMP_C9H13N3O8P; 2',3'-Cyclic UMP; D-Glucose_C6H12O6; D-Mannose 6-phosphate.
Boundary reactions, extracellular, both ways: gly-asp-L_C6H9N2O5; D-Glucuronate_C6H9O7; Fumarate_C4H2O4; (S)-Lactate_C3H5O3; L-Methionine_C5H11NO2S; Sulfate_O4S; Succinate_C4H4O4; D-Alanine_C3H7NO2; D-Fructose_C6H12O6; Thioglycolate_C2H3O2S; Maltotriose_C18H32O16; Acetoacetate_C4H5O3; Trimetaphosphate_O9P3; Ferrichrome_C27H45FeN9O12; Vitamin B12; D-Glutamate_C5H8NO4; Acetate_C2H3O2; L-Valine_C5H11NO2; Glyoxylate_C2HO3; 2-Dehydro-3-deoxy-D-gluconate_C6H9O6; Puromycin_C22H30N7O5; L-Threonine_C4H9NO3; Nitrite_NO2; NH3_H4N; L-Tryptophan_C11H12N2O2; 2-Oxoglutarate_C5H4O5; N-Acetylneuraminate_C11H18NO9; Xanthine_C5H4N4O2; L-Lysine_C6H15N2O2; Gentiobiose; Cytosine_C4H5N3O; Nickel_Ni; Ethanolamine phosphate; Gly-Met_C7H14N2O3S; Magnesium_Mg; ala-L-Thr-L_C7H14N2O4; Adenine_C5H5N5; Choline phosphate; Glycerone_C3H6O3; Hydrogen sulfide; Taurine_C2H7NO3S; phosphoserine_C3H7NO6P; Zinc_Zn; D-Glucosamine 6-phosphate; Cobalt_Co; Gly-Gln_C7H13N3O4; Chorismate_C10H8O6; Deoxyadenosine_C10H13N5O3; L-Leucine_C6H13NO2; Ala-Leu_C9H18N2O3; 2'-Cytidylic acid; butanesulfonate_C4H9O3S; Carbamoyl phosphate; Oxygen_O2; L-Arabitol_C5H12O5; 3'-UMP_C9H12N2O9P; CO2_CO2; L-Sorbose_C6H12O6; 2',3'-Cyclic CMP; Urate_C5H4N4O3; Sulfoacetate_C2H2O5S; L-alanylglycine_C5H10N2O3; Arsenic acid; Potassium_K; D-Galacturonate_C6H9O7; Lactose_C12H22O11; crotonobetaine; sn-Glycerol 3-phosphate; 2-Phospho-D-glycerate_C3H5O7P; Betaine_C5H11NO2; Antimonite_Sb; L-Threonine O-3-phosphate; Ethanol_C2H6O; 5-Oxoproline_C5H6NO3; Glycolate_C2H3O3; Glycogen_C30H52O26; ala-L-asp-L_C7H11N2O5; D-Gluconic acid; alpha,alpha-Trehalose_C12H22O11; (S)-Malate_C4H4O5; N-Acetyl-D-glucosamine_C8H15NO6; L-Arabinose; L-Arginine phosphate; Stachydrine_C7H13NO2; Guanosine 3'-phosphate; Ectoine_C6H10N2O2; Inosine_C10H12N4O5; Pb; Cys-Gly_C5H10N2O3S; Choline sulfate; Ala-Gln_C8H15N3O4; beta-Methylglucoside_C7H14O6; hexanesulfonate_C6H13O3S.
Boundary reactions, cytosol, both ways: Biomass.